Path2Models BMID000000141335: Pyrimidine metabolism
Organism: Lactobacillus reuteri (strain JCM 1112)
75 reactions and 82 genes.
The model assigns no subsystems; reactions are grouped by the KEGG pathway of their KEGG reaction, so a group may be only a fragment of its pathway. Arrows are two-way because the pipeline did not curate directions.

1. ATP:UMP phosphotransferase, EC 2.7.4.14, 2.7.4.22, 2.7.4.25, 2.7.4.4
   UDP + ADP ⇌ ATP + UMP(2-)  (intracellular)
   Genes: LAR_0659 or LAR_0732 or MetaCyc_GHNR_706_MONOMER or MetaCyc_GHNR_779_MONOMER

2. UMP:diphosphate phospho-alpha-D-ribosyltransferase, EC 2.4.2.9
   uracil + 5-phosphoribosyl diphosphate ⇌ diphosphate(3-) + UMP(2-)  (intracellular)
   Genes: LAR_0068 or LAR_0446 or MetaCyc_GHNR_468_MONOMER

3. Orotidine-5'-phosphate:diphosphate phospho-alpha-D-ribosyl-transferase, EC 2.4.2.10
   orotate + 5-phosphoribosyl diphosphate ⇌ diphosphate(3-) + orotidine 5'-phosphate(3-)  (intracellular)
   Genes: LAR_0121 or MetaCyc_GHNR_123_MONOMER

4. orotidine-5'-phosphate carboxy-lyase (UMP-forming), EC 4.1.1.23
   H(+) + orotidine 5'-phosphate(3-) ⇌ CO(2) + UMP(2-)  (intracellular)
   Genes: LAR_0120 or MetaCyc_GHNR_122_MONOMER

5. ATP:uridine 5'-phosphotransferase, EC 2.7.1.48
   H(+) + ADP + UMP(2-) ⇌ uridine + ATP  (intracellular)
   Genes: LAR_1148 or MetaCyc_GHNR_1209_MONOMER

6. UTP:uridine 5'-phosphotransferase, EC 2.7.1.48
   2 H(+) + UDP + UMP(2-) ⇌ UTP (3-) + uridine  (intracellular)
   Genes: LAR_1148

7. GTP:uridine 5'-phosphotransferase, EC 2.7.1.48
   H(+) + uridine + GTP ⇌ H(+) + GDP(2-) + UMP(2-)  (intracellular)
   Genes: LAR_1148 or MetaCyc_GHNR_1209_MONOMER

8. GTP:cytidine 5'-phosphotransferase, EC 2.7.1.-, 2.7.1.48
   H(+) + cytidine + GTP ⇌ H(+) + GDP(2-) + CMP  (intracellular)
   Genes: LAR_1148

9. ITP:uridine 5'-phosphotransferase, EC 2.7.1.48
   2 H(+) + UMP(2-) + IDP ⇌ uridine + ITP(3-)  (intracellular)
   Genes: LAR_1148

10. ITP:cytidine 5'-phosphotransferase, EC 2.7.1.48
   2 H(+) + CMP + IDP ⇌ cytidine + ITP(3-)  (intracellular)
   Genes: LAR_1148

11. ATP:cytidine 5'-phosphotransferase, EC 2.7.1.-, 2.7.1.48, 2.7.1.76
   H(+) + CMP + ADP ⇌ ATP + cytidine  (intracellular)
   Genes: LAR_1148

12. UTP:cytidine 5'-phosphotransferase, EC 2.7.1.48
   2 H(+) + UDP + CMP ⇌ UTP (3-) + cytidine  (intracellular)
   Genes: LAR_1148

13. dATP:cytidine 5'-phosphotransferase, EC 2.7.1.48
   H(+) + CMP + dADP ⇌ dATP + cytidine  (intracellular)
   Genes: LAR_1148

14. dGTP:cytidine 5'-phosphotransferase, EC 2.7.1.48
   2 H(+) + CMP + dGDP ⇌ cytidine + dGTP(3-)  (intracellular)
   Genes: LAR_1148

15. dTTP:cytidine 5'-phosphotransferase, EC 2.7.1.48
   2 H(+) + dTDP + CMP ⇌ cytidine + dTTP(3-)  (intracellular)
   Genes: LAR_1148

16. dCTP:cytidine 5'-phosphotransferase, EC 2.7.1.48
   2 H(+) + CMP + dCDP ⇌ cytidine + dCTP(3-)  (intracellular)
   Genes: LAR_1148

17. dUTP:cytidine 5'-phosphotransferase, EC 2.7.1.48
   2 H(+) + CMP + dUDP ⇌ cytidine + dUTP(3-)  (intracellular)
   Genes: LAR_1148

18. Cytidine-5'-monophosphate phosphohydrolase, EC 3.1.3.1, 3.1.3.2, 3.1.3.5
   H2O + CMP ⇌ cytidine + phosphate  (intracellular)
   Genes: LAR_0983

19. Cytidine:orthophosphate alpha-D-ribosyltransferase, EC 2.4.2.2
   cytidine + phosphate ⇌ alpha-D-ribose 1-phosphate(2-) + cytosine  (intracellular)
   Genes: LAR_0107

20. Cytosine aminohydrolase, EC 3.5.4.1
   H(+) + H2O + cytosine ⇌ NH4(+) + uracil  (intracellular)
   Genes: LAR_0248 or MetaCyc_GHNR_258_MONOMER or MetaCyc_GHNR_333_MONOMER

21. UTP:ammonia ligase (ADP-forming), EC 6.3.4.2
   2 H(+) + CTP(3-) + ADP + phosphate ⇌ UTP (3-) + NH4(+) + ATP  (intracellular)
   Genes: LAR_0221

22. dCMP aminohydrolase, EC 3.5.4.12, 3.5.4.14
   H(+) + H2O + dCMP(2-) ⇌ NH4(+) + dUMP  (intracellular)
   Genes: LAR_0621 or MetaCyc_GHNR_668_MONOMER

23. dUTP nucleotidohydrolase, EC 3.6.1.19, 3.6.1.23
   H2O + dUTP(3-) ⇌ H(+) + diphosphate(3-) + dUMP  (intracellular)
   Genes: LAR_0288 or LAR_0528 or MetaCyc_GHNR_307_MONOMER

24. ATP:dUMP phosphotransferase, EC 2.7.4.14, 2.7.4.22, 2.7.4.25, 2.7.4.4, 2.7.4.9, 2.7.4.-
   dUDP + ADP ⇌ dUMP + ATP  (intracellular)
   Genes: LAR_0319

25. ATP:deoxyuridine 5'-phosphotransferase, EC 2.7.1.21, 2.7.1.76
   H(+) + dUMP + ADP ⇌ ATP + 2'-deoxyuridine  (intracellular)
   Genes: LAR_0441 or MetaCyc_GHNR_463_MONOMER

26. deoxyuridine:orthophosphate 2-deoxy-D-ribosyltransferase, EC 2.4.2.1, 2.4.2.2, 2.4.2.23, 2.4.2.4
   2'-deoxyuridine + phosphate ⇌ uracil + 2-deoxy-alpha-D-ribose 1-phosphate(2-)  (intracellular)
   Genes: LAR_0108 or MetaCyc_GHNR_109_MONOMER

27. thymidine:phosphate deoxy-alpha-D-ribosyltransferase, EC 2.4.2.2, 2.4.2.4
   thymidine + phosphate ⇌ thymine + 2-deoxy-alpha-D-ribose 1-phosphate(2-)  (intracellular)
   Genes: MetaCyc_GHNR_109_MONOMER

28. Nucleoside:purine(pyrimidine) deoxy-D-ribosyltransferase, EC 2.4.2.6
   thymidine + nucleobase ⇌ 2'-deoxynucleoside + thymine  (intracellular)
   Genes: LAR_0911

29. 5-Methylcytosine aminohydrolase, EC 3.5.4.1
   H(+) + H2O + 5-methylcytosine ⇌ NH4(+) + thymine  (intracellular)
   Genes: LAR_0248

30. dCTP aminohydrolase, EC 3.5.4.13, 3.5.4.14
   H(+) + H2O + dCTP(3-) ⇌ NH4(+) + dUTP(3-)  (intracellular)

31. dUTP:uridine 5'-phosphotransferase, EC 2.7.1.48
   2 H(+) + dUDP + UMP(2-) ⇌ uridine + dUTP(3-)  (intracellular)
   Genes: LAR_1148

32. 2'-Deoxyuridine 5'-triphosphate:oxydized-thioredoxin 2'-oxidoreductase, EC 1.17.4.2
   thioredoxin disulfide + H2O + dUTP(3-) ⇌ UTP (3-) + thioredoxin  (intracellular)
   Genes: LAR_1249

33. 2'-Deoxyuridine 5'-diphosphate:oxidized-thioredoxin 2'-oxidoreductase, EC 1.17.4.1
   thioredoxin + UDP ⇌ thioredoxin disulfide + H2O + dUDP  (intracellular)
   Genes: LAR_0311 or LAR_0312 or MetaCyc_GHNR_1731_MONOMER

34. ATP:dUDP phosphotransferase, EC 2.7.4.6
   H(+) + ATP + dUDP ⇌ dUTP(3-) + ADP  (intracellular)
   Genes: LAR_0192 or MetaCyc_GHNR_202_MONOMER

35. NADPH:oxidized-thioredoxin oxidoreductase, EC 1.6.4.5, 1.8.1.9
   H(+) + thioredoxin disulfide + NADPH ⇌ thioredoxin + NADP(+)  (intracellular)
   Genes: LAR_0365 or LAR_1018 or LAR_1546 or MetaCyc_GHNR_384_MONOMER or MetaCyc_GHNR_1078_MONOMER or MetaCyc_GHNR_1627_MONOMER

36. 2'-Deoxyuridine 5'-triphosphate:oxydized-thioredoxin 2'-oxidoreductase, EC 1.17.4.2
   thioredoxin + CTP(3-) ⇌ thioredoxin disulfide + H2O + dCTP(3-)  (intracellular)
   Genes: LAR_1249

37. dCTP:uridine 5'-phosphotransferase, EC 2.7.1.48
   2 H(+) + dCDP + UMP(2-) ⇌ uridine + dCTP(3-)  (intracellular)
   Genes: LAR_1148

38. ATP:dCDP phosphotransferase, EC 2.7.4.6
   H(+) + ATP + dCDP ⇌ dCTP(3-) + ADP  (intracellular)
   Genes: LAR_0192 or MetaCyc_GHNR_202_MONOMER

39. Deoxycytidine triphosphate:DNA deoxynucleotidyltransferase (DNA-directed), EC 2.7.7.7
   diphosphate(3-) + DNA ⇌ dCTP(3-) + DNA  (intracellular)
   Genes: LAR_0002 or LAR_0315 or LAR_0321 or LAR_0397 or LAR_0623 or LAR_0667 or LAR_0721 or LAR_1181

40. deoxythymidine triphosphate:DNA deoxynucleotidyltransferase (DNA-directed), EC 2.7.7.7
   diphosphate(3-) + DNA ⇌ dTTP(3-) + DNA  (intracellular)
   Genes: LAR_0002 or LAR_0315 or LAR_0321 or LAR_0397 or LAR_0623 or LAR_0667 or LAR_0721 or LAR_1181

41. dTTP:uridine 5'-phosphotransferase, EC 2.7.1.48
   2 H(+) + dTDP + UMP(2-) ⇌ uridine + dTTP(3-)  (intracellular)
   Genes: LAR_1148

42. ATP:dTDP phosphotransferase, EC 2.7.4.6
   H(+) + dTDP + ATP ⇌ dTTP(3-) + ADP  (intracellular)
   Genes: LAR_0192

43. dATP:uridine 5'-phosphotransferase, EC 2.7.1.48
   H(+) + dADP + UMP(2-) ⇌ dATP + uridine  (intracellular)
   Genes: LAR_1148

44. dGTP:uridine 5'-phosphotransferase, EC 2.7.1.48
   2 H(+) + dGDP + UMP(2-) ⇌ uridine + dGTP(3-)  (intracellular)
   Genes: LAR_1148

45. Uridine 5'-monophosphate phosphohydrolase, EC 3.1.3.1, 3.1.3.2, 3.1.3.25, 3.1.3.31, 3.1.3.5, 3.1.4.16
   H2O + UMP(2-) ⇌ uridine + phosphate  (intracellular)
   Genes: LAR_0983

46. Uridine:phosphate alpha-D-ribosyltransferase, EC 2.4.2.2, 2.4.2.3
   uridine + phosphate ⇌ uracil + alpha-D-ribose 1-phosphate(2-)  (intracellular)
   Genes: MetaCyc_GHNR_109_MONOMER

47. uracil hydro-lyase (adding D-ribose 5-phosphate;pseudouridine-5'-phosphate-forming), EC 3.2.-.-, 4.2.1.70
   H2O + pseudouridine 5'-phosphate(2-) ⇌ uracil + D-ribose 5-phosphate  (intracellular)
   Genes: MetaCyc_GHNR_602_MONOMER or MetaCyc_GHNR_775_MONOMER or MetaCyc_GHNR_922_MONOMER or MetaCyc_GHNR_1510_MONOMER or MetaCyc_GHNR_1791_MONOMER

48. 5,6-Dihydrouracil:NAD+ oxidoreductase, EC 1.3.1.1
   H(+) + NADH(2-) + uracil ⇌ 5,6-dihydrouracil + NAD(+)  (intracellular)
   Genes: MetaCyc_GHNR_1304_MONOMER

49. (S)-dihydroorotate:NAD+ oxidoreductase, EC 1.3.1.14, 1.3.3.2, 1.3.99.11
   H(+) + NADH(2-) + orotate ⇌ (S)-dihydroorotate + NAD(+)  (intracellular)
   Genes: LAR_0119 or MetaCyc_GHNR_121_MONOMER

50. (S)-dihydroorotate amidohydrolase, EC 3.5.2.3
   H2O + (S)-dihydroorotate ⇌ H(+) + N-carbamoyl-L-aspartate(2-)  (intracellular)
   Genes: LAR_0118 or MetaCyc_GHNR_120_MONOMER

51. carbamoyl-phosphate:L-aspartate carbamoyltransferase, EC 2.1.3.2
   H(+) + N-carbamoyl-L-aspartate(2-) + phosphate ⇌ carbamoyl phosphate(2-) + L-aspartate(1-)  (intracellular)
   Genes: LAR_0117 or MetaCyc_GHNR_119_MONOMER

52. hydrogen-carbonate:L-glutamine amido-ligase (ADP-forming, carbamate-phosphorylating), EC 6.3.5.5
   H2O + 2 ATP + L-glutamine zwitterion + bicarbonate ⇌ 2 H(+) + carbamoyl phosphate(2-) + 2 ADP + L-glutamate + phosphate  (intracellular)
   Genes: LAR_0080 or LAR_0081 or LAR_0876 or LAR_0877 or MetaCyc_GHNR_82_MONOMER or MetaCyc_GHNR_83_MONOMER or MetaCyc_GHNR_923_MONOMER or MetaCyc_GHNR_924_MONOMER

53. UTP:L-glutamine amido-ligase (ADP-forming), EC 6.3.4.2
   2 H(+) + CTP(3-) + ADP + L-glutamate + phosphate ⇌ UTP (3-) + H2O + ATP + L-glutamine zwitterion  (intracellular)
   Genes: LAR_0221 or MetaCyc_GHNR_231_MONOMER

54. UTP:RNA uridylyltransferase, EC 2.7.7.48, 2.7.7.52, 2.7.7.6
   diphosphate(3-) + A 3'-phosphopolynucleotide ⇌ UTP (3-) + A 3'-phosphopolynucleotide  (intracellular)
   Genes: LAR_0220 or LAR_1108 or LAR_1368 or LAR_1401 or LAR_1402

55. CTP:RNA cytidylyltransferase (DNA-directed), EC 2.7.7.48, 2.7.7.6
   A 3'-phosphopolynucleotide + CTP(3-) ⇌ diphosphate(3-) + A 3'-phosphopolynucleotide  (intracellular)
   Genes: LAR_0220 or LAR_1108 or LAR_1368 or LAR_1401 or LAR_1402

56. Uridine triphosphate pyrophosphohydrolase, EC 3.1.3.31, 3.1.4.1, 3.6.1.19, 3.6.1.23, 3.6.1.8, 3.6.1.9
   H(+) + diphosphate(3-) + UMP(2-) ⇌ UTP (3-) + H2O  (intracellular)
   Genes: LAR_0528

57. ATP:UDP phosphotransferase, EC 2.7.4.6
   H(+) + UDP + ATP ⇌ UTP (3-) + ADP  (intracellular)
   Genes: LAR_0192 or MetaCyc_GHNR_202_MONOMER

58. (S)-dihydroorotate:fumarate oxidoreductase, EC 1.3.98.1
   orotate + succinate(2-) ⇌ (S)-dihydroorotate + fumarate(2-)  (intracellular)
   Genes: LAR_0119

59. (S)-dihydroorotate:quinone oxidoreductase, EC 1.3.5.2
   orotate + a quinol ⇌ a quinone + (S)-dihydroorotate  (intracellular)
   Genes: LAR_0119

60. 5,6-Dihydrothymine:NAD+ oxidoreductase, EC 1.3.1.1
   H(+) + NADH(2-) + thymine ⇌ 5,6-dihydrothymine + NAD(+)  (intracellular)
   Genes: MetaCyc_GHNR_1304_MONOMER

61. Cytidine aminohydrolase, EC 3.5.4.5
   H(+) + H2O + cytidine ⇌ NH4(+) + uridine  (intracellular)

62. Deoxycytidine aminohydrolase, EC 3.5.4.14, 3.5.4.5
   H(+) + H2O + 2'-deoxycytidine ⇌ NH4(+) + 2'-deoxyuridine  (intracellular)

63. 2'-Deoxycytidine diphosphate:oxidized-thioredoxin 2'-oxidoreductase, EC 1.17.4.1
   thioredoxin + CDP ⇌ thioredoxin disulfide + H2O + dCDP  (intracellular)
   Genes: LAR_0311 or LAR_0312 or MetaCyc_GHNR_330_MONOMER or MetaCyc_GHNR_331_MONOMER or MetaCyc_GHNR_1731_MONOMER

64. ATP:dCMP phosphotransferase, EC 2.7.4.14, 2.7.4.25, 2.7.4.-
   dCDP + ADP ⇌ dCMP(2-) + ATP  (intracellular)
   Genes: LAR_0732 or MetaCyc_GHNR_779_MONOMER

65. 2'-Deoxycytidine 5'-monophosphate phosphohydrolase, EC 3.1.3.-, 3.1.3.5
   H2O + dCMP(2-) ⇌ 2'-deoxycytidine + phosphate  (intracellular)
   Genes: LAR_0983

66. dCDP nucleotidohydrolase, EC 3.6.1.12, 3.6.1.15, 3.6.1.19, 3.6.1.6, 3.6.1.9
   H2O + dCDP ⇌ H(+) + dCMP(2-) + phosphate  (intracellular)
   Genes: LAR_0732

67. 5,10-Methylenetetrahydrofolate:dUMP C-methyltransferase, EC 2.1.1.45
   (6R)-5,10-methylenetetrahydrofolate + dUMP ⇌ dTMP + dihydrofolate(2-)  (intracellular)
   Genes: LAR_0739 or MetaCyc_GHNR_786_MONOMER

68. ATP:dTMP phosphotransferase, EC 2.7.4.12, 2.7.4.9
   dTDP + ADP ⇌ dTMP + ATP  (intracellular)
   Genes: LAR_0319 or MetaCyc_GHNR_338_MONOMER

69. Thymidylate 5'-phosphohydrolase, EC 3.1.3.35, 3.1.3.5
   H2O + dTMP ⇌ thymidine + phosphate  (intracellular)
   Genes: LAR_0983

70. ATP:thymidine 5'-phosphotransferase, EC 2.7.1.21
   H(+) + dTMP + ADP ⇌ ATP + thymidine  (intracellular)
   Genes: LAR_0441 or MetaCyc_GHNR_463_MONOMER

71. Cytidine ribohydrolase, EC 3.2.2.1, 3.2.2.3, 3.2.2.8
   H2O + cytidine ⇌ beta-D-ribose + cytosine  (intracellular)
   Genes: LAR_0107

72. ATP:pseudouridine 5'-phosphotransferase, EC 2.7.1.83
   H(+) + pseudouridine 5'-phosphate(2-) + ADP ⇌ ATP + pseudouridine  (intracellular)
   Genes: MetaCyc_GHNR_419_MONOMER

73. ATP:CDP phosphotransferase, EC 2.7.4.3, 2.7.4.6
   H(+) + CDP + ATP ⇌ CTP(3-) + ADP  (intracellular)
   Genes: LAR_0192 or MetaCyc_GHNR_202_MONOMER

74. CTP phosphohydrolase, EC 3.1.3.2, 3.1.3.8, 3.1.4.16, 3.1.4.37, 3.6.1.15, 3.6.1.28, 3.6.1.3, 3.6.1.5, 3.6.1.6, 3.6.1.9, 3.6.3.44, 3.6.4.1, 3.6.4.12, 3.6.4.13, 3.6.4.2, 3.6.4.8, 3.6.4.9
   H2O + CTP(3-) ⇌ H(+) + CDP + phosphate  (intracellular)

75. ATP:CMP phosphotransferase, EC 2.7.4.14, 2.7.4.25, 2.7.4.3
   CDP + ADP ⇌ ATP + CMP  (intracellular)
   Genes: LAR_0732 or MetaCyc_GHNR_779_MONOMER